A KEGG organism pathway
Organism: Streptococcus pyogenes NZ131 (serotype M49) (Prokaryotes > Bacteria > Bacilli > Streptococcus)
Projected from a reference pathway through KEGG orthologs, so not all of it need apply to this organism.

Reactions:
- L-Methionine => S-Adenosyl-L-methionine. Orthophosphate + Diphosphate + S-Adenosyl-L-methionine <=> ATP + L-Methionine + H2O (R00177, EC 2.5.1.6). Catalysed by S-adenosylmethionine synthetase: Spy49_0455, metK (Spy49_1083c).
- 3-Dehydroshikimate => 3,5-Dehydroshikimate. 3-Dehydroshikimate + NADP+ <=> 3,5-Dehydroshikimate + NADPH + H+ (R12885, EC 1.1.1.25). Catalysed by shikimate dehydrogenase: aroE.2 (Spy49_0450).

Name of this pathway: Biosynthesis of various plant secondary metabolites - Streptococcus pyogenes NZ131 (serotype M49)
KEGG pathway soz00999
Class: Metabolism > Biosynthesis of other secondary metabolites
